One subsystem of AGORA 1.03 Pantoea agglomerans IG1, a genome-scale metabolic model of Pantoea agglomerans IG1: 6 reactions and 8 genes.

- L-Arabinono-1,4-lactone + H2O <=> L-Arabinonate + H+ in the cytosol. L-Arabinono-1,4-lactone lactonohydrolase, encoded by g.24285.CDS.952.
- D-Galactarate => 5-Dehydro-4-deoxy-D-glucarate + H2O in the cytosol. galactarate dehydratase (EC 4.2.1.42), encoded by g.24285.CDS.4221 or (g.24285.CDS.1517 or g.24285.CDS.2721).
- 5-Dehydro-4-deoxy-D-glucarate => 2-Hydroxy-3-oxopropanoate + pyruvate in the cytosol. 5-dehydro-4-deoxyglucarate aldolase (EC 4.1.2.20), encoded by g.24285.CDS.3953.
- 2-Hydroxy-3-oxopropanoate + pyruvate <=> 2-Dehydro-3-deoxy-D-glucarate in the cytosol. 2-dehydro-3-deoxyglucarate aldolase (EC 4.1.2.20), encoded by g.24285.CDS.3953.
- D-glucarate(2-) => 5-Dehydro-4-deoxy-D-glucarate + H2O in the cytosol. glucarate dehydratase (EC 4.2.1.40), encoded by g.24285.CDS.4171 or g.24285.CDS.4124 or g.24285.CDS.713.
- D-glucarate(2-) => 2-Dehydro-3-deoxy-D-glucarate + H2O in the cytosol. D-glucarate hydro-lyase, encoded by g.24285.CDS.713 or g.24285.CDS.4171 or g.24285.CDS.4124.

Genes: g.24285.CDS.3953, g.24285.CDS.952, g.24285.CDS.4221, g.24285.CDS.1517, g.24285.CDS.2721, g.24285.CDS.4171, g.24285.CDS.4124, g.24285.CDS.713

Subsystem: Ascorbate and aldarate metabolism